Nitrogen metabolism in Neisseria gonorrhoeae NG-k51.05
Subsystem of 1247414.3 (emmamglass/PATHGENN), a genome-scale metabolic model of Neisseria gonorrhoeae NG-k51.05. It holds 8 reactions and 12 genes.
The model file names no subsystems; reactions are grouped by the subsystem or pathway that their identifiers have in BiGG, VMH, KEGG or MetaCyc, so a group may be only a fragment of its pathway.
The model names genes by KEGG entries, such as ngo:NGO0048. These are probably homologs, not this organism's own genes.

reaction | equation | compartment | EC | gene rule | PMID
rxn01016_c: ATP:carbamate phosphotransferase | Carbamate + ATP ⇌ ADP + Carbamoylphosphate | cytosol | 2.7.2.2 | ngo:NGO0048 or haxi:HAALTHF_04080n or ngo:NGO0053 | -
rxn06874_c: reduced ferredoxin:dinitrogen oxidoreductase (ATP-hydrolysing) | N2 + 16 H2O + 16 ATP + 8 Reducedferredoxin ⇌ 16 ADP + 16 Phosphate + 2 NH3 + 6 H+ + 8 Oxidizedferredoxin + H2 | cytosol | 1.18.6.1 | mmq:MmarC5_1528 or fpla:A4U99_06700 | -
rxn14250_c: ethylnitronate:oxygen 2-oxidoreductase (nitrite-forming) | Ethylnitronate + FMNH2 + O2 + H+ ⇌ H2O + FMN + Acetaldehyde + Nitrite | cytosol | 1.13.12.16 | ngo:NGO1024 | -
rxn14028_c: ammonium-hydroxide:NADP+ oxidoreductase | Nitrite + 3 NADH + 4 H+ → NH4OH + H2O + 3 NAD | cytosol | 1.7.1.4 | bma:BMAA1086 or aprs:BI364_15200 | -
rxn35316_c: Nitrite Reductase (No-Forming) | H+ + Nitrite + Cytochrome c2+ ⇌ NO + H2O + Cytochrome c3+ | cytosol | 1.7.2.1 | ngk:NGK_1490 or nwe:SAMEA3174300_1210 | -
rxn03978_c: ammonia:ferricytochrome-c oxidoreductase | 2 H2O + NH3 + 6 Cytochrome c3+ ⇌ 7 H+ + Nitrite + 6 Cytochrome c2+ | cytosol | 1.7.2.2 | aap:NT05HA_0041 | -
rxn05890_c: Nitric-Oxide:Oxidized Azurin Oxidoreductase | Oxidized azurin + H2O + NO ⇌ Reduced azurin + H+ + Nitrite | cytosol | 1.7.2.1 | ngk:NGK_1490 or nwe:SAMEA3174300_1210 | -
rxn00388_c: Nitrile aminohydrolase | R-CN + 2 H2O ⇌ NH3 + Carboxylic acid | cytosol | 3.5.5.1, 3.5.5.2, 3.5.5.5 | pse:NH8B_1273 | -

Genes: bma:BMAA1086, aprs:BI364_15200, ngo:NGO0048, haxi:HAALTHF_04080n, ngo:NGO0053, mmq:MmarC5_1528, fpla:A4U99_06700, ngo:NGO1024, ngk:NGK_1490, nwe:SAMEA3174300_1210, aap:NT05HA_0041, pse:NH8B_1273